One subsystem of iCBI665 (TrinhLab/ctherm-gem), a genome-scale metabolic model of an organism or community that the file does not name: 4 reactions and 5 genes.
The model file names no subsystems; reactions are grouped by the subsystem or pathway that their identifiers have in BiGG, VMH, KEGG or MetaCyc, so a group may be only a fragment of its pathway.

1. Acetyl CoA glycine C acetyltransferase, EC 2.3.1.29, 2.3.1.37
   Acetyl CoA + Glycine <-> L 2 Amino acetoacetate + CoA  (cytosol_0)
   Genes: CLO1313_RS11210_CDS_1 [CLO1313_RS11210]

2. 5 10 Methylenetetrahydrofolate glycine hydroxymethyltransferase, EC 2.1.2.1
   Glycine + H2O + 5 10 Methylenetetrahydrofolate <-> L Serine + Tetrahydrofolate  (cytosol_0)
   Genes: CLO1313_RS05865_CDS_1 [CLO1313_RS05865]

3. ATP R glycerate 2 phosphotransferase, EC 2.7.1.165, 2.7.1.31
   ATP + Glycerate -> 2 Phospho D glycerate + ADP + H plus  (cytosol_0)
   Genes: CLO1313_RS11965_CDS_1 [CLO1313_RS11965]

4. L Homoserine NAD plus oxidoreductase, EC 1.1.1.3
   L Aspartate4 semialdehyde + H plus + NADH -> L Homoserine + NAD  (cytosol_0)
   Genes: CLO1313_RS09815_CDS_1 [CLO1313_RS09815] or CLO1313_RS04475_CDS_1 [CLO1313_RS04475]

Genes: CLO1313_RS11210_CDS_1, CLO1313_RS05865_CDS_1, CLO1313_RS09815_CDS_1, CLO1313_RS04475_CDS_1, CLO1313_RS11965_CDS_1

Subsystem: Glycine and Serine Metabolism